KBase model GCF_001278075.1: Fatty acid biosynthesis
Organism: Streptomyces pristinaespiralis
37 reactions and 82 genes.
The model file names no subsystems; reactions are grouped by the subsystem or pathway that their identifiers have in BiGG, VMH, KEGG or MetaCyc, so a group may be only a fragment of its pathway.

1. Butyryl-[acyl-carrier protein]:malonyl-CoA C-acyltransferase(decarboxylating, oxoacyl- and enoyl-reducing and thioester-hydrolysing), EC 1.3.1.10
   NADPH + 2 H+ + But-2-enoyl-[acyl-carrier protein] -> NADP + Butyryl-ACP  (cytosol)
   Genes: SPRI_RS21445

2. butyryl-[acyl-carrier protein]:malonyl-[acyl-carrier-protein] C-acyltransferase (decarboxylating), EC 2.3.1.179, 2.3.1.180, 2.3.1.41
   Butyryl-ACP + Malonyl-acyl-carrierprotein- -> CO2 + 3-Oxohexanoyl-[acp] + ACP  (cytosol)
   Genes: SPRI_RS35130 and SPRI_RS35625 and SPRI_RS35660 and SPRI_RS01440 and SPRI_RS00795 and SPRI_RS25175 and SPRI_RS34980 and SPRI_RS05150 and SPRI_RS25185 and SPRI_RS06120 and SPRI_RS00760 and SPRI_RS01290

3. (3R)-3-Hydroxyhexanoyl-[acyl-carrier-protein]:NADP+ oxidoreductase, EC 1.1.1.100, 2.3.1.85, 2.3.1.86
   NADP + D-3-Hydroxyhexanoyl-[acp] <-> NADPH + 3-Oxohexanoyl-[acp]  (cytosol)
   Genes: SPRI_RS09190 and SPRI_RS35430 and SPRI_RS00990 and SPRI_RS35645 and SPRI_RS26385 and SPRI_RS30920 and SPRI_RS21215 and SPRI_RS16180 and SPRI_RS02910 and SPRI_RS28260 and SPRI_RS01930 and SPRI_RS31130 and SPRI_RS01730 and SPRI_RS10465 and SPRI_RS27265 and SPRI_RS00775 and SPRI_RS32550 and SPRI_RS32545 and SPRI_RS03025

4. [Acyl-carrier-protein] acetyltransferase
   CoA + H+ + hexadecanoyl-acp <-> Palmitoyl-CoA + ACP  (cytosol)
   Genes: SPRI_RS01175 and SPRI_RS34965 and SPRI_RS01420 and SPRI_RS35010 and SPRI_RS35005 and SPRI_RS01275 and SPRI_RS25190 and SPRI_RS35245 and SPRI_RS35145 and SPRI_RS35000 and SPRI_RS01410 and SPRI_RS00660 and SPRI_RS01415 and SPRI_RS34970 and SPRI_RS01455 and SPRI_RS01450 and SPRI_RS35760

5. Malonyl-CoA:[acyl-carrier-protein] S-malonyltransferase, EC 2.3.1.39, 2.3.1.85, 2.3.1.86
   H+ + Malonyl-CoA + ACP <-> CoA + Malonyl-acyl-carrierprotein-  (cytosol)
   Genes: SPRI_RS01175 and SPRI_RS34965 and SPRI_RS01420 and SPRI_RS35010 and SPRI_RS35005 and SPRI_RS01275 and SPRI_RS25190 and SPRI_RS35245 and SPRI_RS35145 and SPRI_RS35000 and SPRI_RS01410 and SPRI_RS00660 and SPRI_RS01415 and SPRI_RS34970 and SPRI_RS01455 and SPRI_RS01450 and SPRI_RS35760

6. hexanoyl-[acyl-carrier protein]:malonyl-[acyl-carrier-protein] C-acyltransferase (decarboxylating), EC 2.3.1.179, 2.3.1.180, 2.3.1.41
   H+ + Hexanoyl-ACP + Malonyl-acyl-carrierprotein- -> CO2 + 3-oxooctanoyl-acp + ACP  (cytosol)
   Genes: SPRI_RS35130 and SPRI_RS35625 and SPRI_RS35660 and SPRI_RS01440 and SPRI_RS00795 and SPRI_RS25175 and SPRI_RS34980 and SPRI_RS05150 and SPRI_RS06120 and SPRI_RS25185 and SPRI_RS00760 and SPRI_RS01290

7. (3R)-3-Hydroxyoctanoyl-[acyl-carrier-protein]:NADP+ oxidoreductase, EC 1.1.1.100, 2.3.1.85, 2.3.1.86
   NADP + (R)-3-Hydroxyoctanoyl-[acyl-carrier protein] <-> NADPH + H+ + 3-oxooctanoyl-acp  (cytosol)
   Genes: SPRI_RS00775 and SPRI_RS35430 and SPRI_RS09190 and SPRI_RS00990 and SPRI_RS35645 and SPRI_RS26385 and SPRI_RS30920 and SPRI_RS16180 and SPRI_RS02910 and SPRI_RS28260 and SPRI_RS27265 and SPRI_RS01930 and SPRI_RS31130 and SPRI_RS10465 and SPRI_RS01730 and SPRI_RS21215 and SPRI_RS32550 and SPRI_RS32545 and SPRI_RS03025

8. acetyl-CoA:[acyl-carrier-protein] S-acetyltransferase, EC 2.3.1.179, 2.3.1.180, 2.3.1.38
   Acetyl-CoA + ACP <-> CoA + Acetyl-ACP  (cytosol)
   Genes: SPRI_RS35130 and SPRI_RS35625 and SPRI_RS35660 and SPRI_RS01440 and SPRI_RS00795 and SPRI_RS25175 and SPRI_RS34980 and SPRI_RS05150 and SPRI_RS06120 and SPRI_RS25185 and SPRI_RS00760 and SPRI_RS01290

9. Acyl-[acyl-carrier-protein]:malonyl-[acyl-carrier-protein] C-acyltransferase (decarboxylating), EC 2.3.1.179, 2.3.1.180, 2.3.1.41
   Malonyl-acyl-carrierprotein- + Acetyl-ACP -> CO2 + Acetoacetyl-ACP + ACP  (cytosol)
   Genes: SPRI_RS35130 and SPRI_RS35625 and SPRI_RS35660 and SPRI_RS01440 and SPRI_RS00795 and SPRI_RS25175 and SPRI_RS34980 and SPRI_RS05150 and SPRI_RS25185 and SPRI_RS06120 and SPRI_RS00760 and SPRI_RS01290

10. (3R)-3-Hydroxybutanoyl-[acyl-carrier protein]:NADP+ oxidoreductase, EC 1.1.1.100, 2.3.1.85, 2.3.1.86
   NADP + (R)-3-Hydroxybutanoyl-[acyl-carrier protein] <-> NADPH + Acetoacetyl-ACP  (cytosol)
   Genes: SPRI_RS00775 and SPRI_RS35430 and SPRI_RS09190 and SPRI_RS00990 and SPRI_RS35645 and SPRI_RS26385 and SPRI_RS30920 and SPRI_RS16180 and SPRI_RS02910 and SPRI_RS28260 and SPRI_RS27265 and SPRI_RS31130 and SPRI_RS01930 and SPRI_RS10465 and SPRI_RS01730 and SPRI_RS21215 and SPRI_RS32550 and SPRI_RS32545 and SPRI_RS03025

11. fatty-acyl-ACP synthase (n-C14:0ACP), mitochondrial
   H2O + 2 NADP + CO2 + Myristoyl-ACP + ACP -> 2 NADPH + 2 H+ + Dodecanoyl-ACP + Malonyl-acyl-carrierprotein-  (cytosol)

12. dodecanoyl-[acyl-carrier-protein]:malonyl-[acyl-carrier-protein] C-acyltransferase (decarboxylating), EC 2.3.1.179, 2.3.1.180, 2.3.1.41
   Dodecanoyl-ACP + Malonyl-acyl-carrierprotein- -> CO2 + 3-oxotetradecanoyl-acp + ACP  (cytosol)
   Genes: SPRI_RS35130 and SPRI_RS35625 and SPRI_RS35660 and SPRI_RS01440 and SPRI_RS00795 and SPRI_RS25175 and SPRI_RS34980 and SPRI_RS05150 and SPRI_RS25185 and SPRI_RS06120 and SPRI_RS00760 and SPRI_RS01290

13. (3R)-3-Hydroxytetradecanoyl-[acyl-carrier-protein]:NADP+ oxidoreductase, EC 1.1.1.100, 2.3.1.85, 2.3.1.86
   NADP + HMA <-> NADPH + 3-oxotetradecanoyl-acp  (cytosol)
   Genes: SPRI_RS09190 and SPRI_RS35430 and SPRI_RS00775 and SPRI_RS00990 and SPRI_RS35645 and SPRI_RS26385 and SPRI_RS30920 and SPRI_RS16180 and SPRI_RS02910 and SPRI_RS28260 and SPRI_RS01930 and SPRI_RS31130 and SPRI_RS27265 and SPRI_RS10465 and SPRI_RS01730 and SPRI_RS21215 and SPRI_RS32550 and SPRI_RS32545 and SPRI_RS03025

14. Decanoyl-[acyl-carrier protein]:malonyl-[acyl-carrier-protein] C-acyltransferase (decarboxylating), EC 2.3.1.179, 2.3.1.180, 2.3.1.41
   Decanoyl-ACP + Malonyl-acyl-carrierprotein- -> CO2 + 3-oxododecanoyl-acp + ACP  (cytosol)
   Genes: SPRI_RS35130 and SPRI_RS35625 and SPRI_RS35660 and SPRI_RS01440 and SPRI_RS00795 and SPRI_RS25175 and SPRI_RS34980 and SPRI_RS05150 and SPRI_RS06120 and SPRI_RS25185 and SPRI_RS00760 and SPRI_RS01290

15. (3R)-3-Hydroxydodecanoyl-[acyl-carrier-protein]:NADP+ oxidoreductase, EC 1.1.1.100, 2.3.1.85, 2.3.1.86
   NADP + D-3-Hydroxydodecanoyl-[acp] <-> NADPH + 3-oxododecanoyl-acp  (cytosol)
   Genes: SPRI_RS00775 and SPRI_RS35430 and SPRI_RS09190 and SPRI_RS00990 and SPRI_RS35645 and SPRI_RS26385 and SPRI_RS30920 and SPRI_RS16180 and SPRI_RS02910 and SPRI_RS28260 and SPRI_RS27265 and SPRI_RS31130 and SPRI_RS01930 and SPRI_RS10465 and SPRI_RS01730 and SPRI_RS21215 and SPRI_RS32550 and SPRI_RS32545 and SPRI_RS03025

16. Tetradecanoyl-[acyl-carrier protein]:malonyl-[acyl-carrier-protein] C-acyltransferase (decarboxylating), EC 2.3.1.179, 2.3.1.180, 2.3.1.41
   Myristoyl-ACP + Malonyl-acyl-carrierprotein- -> CO2 + 3-oxohexadecanoyl-acp + ACP  (cytosol)
   Genes: SPRI_RS35130 and SPRI_RS35625 and SPRI_RS35660 and SPRI_RS01440 and SPRI_RS00795 and SPRI_RS25175 and SPRI_RS34980 and SPRI_RS05150 and SPRI_RS25185 and SPRI_RS06120 and SPRI_RS00760 and SPRI_RS01290

17. (3R)-3-Hydroxypalmitoyl-[acyl-carrier-protein]:NADP+ oxidoreductase, EC 1.1.1.100, 2.3.1.85, 2.3.1.86
   NADP + R-3-hydroxypalmitoyl-acyl-carrierprotein- <-> NADPH + 3-oxohexadecanoyl-acp  (cytosol)
   Genes: SPRI_RS09190 and SPRI_RS35430 and SPRI_RS00990 and SPRI_RS35645 and SPRI_RS26385 and SPRI_RS30920 and SPRI_RS21215 and SPRI_RS16180 and SPRI_RS02910 and SPRI_RS28260 and SPRI_RS31130 and SPRI_RS01930 and SPRI_RS01730 and SPRI_RS10465 and SPRI_RS27265 and SPRI_RS00775 and SPRI_RS32550 and SPRI_RS32545 and SPRI_RS03025

18. Octanoyl-[acyl-carrier protein]:malonyl-[acyl-carrier-protein] C-acyltransferase (decarboxylating), EC 2.3.1.179, 2.3.1.180, 2.3.1.41
   Octanoyl-ACP + Malonyl-acyl-carrierprotein- -> CO2 + 3-oxodecanoyl-acp + ACP  (cytosol)
   Genes: SPRI_RS35130 and SPRI_RS35625 and SPRI_RS35660 and SPRI_RS01440 and SPRI_RS00795 and SPRI_RS25175 and SPRI_RS34980 and SPRI_RS05150 and SPRI_RS06120 and SPRI_RS25185 and SPRI_RS00760 and SPRI_RS01290

19. (3R)-3-Hydroxydecanoyl-[acyl-carrier-protein]:NADP+ oxidoreductase, EC 1.1.1.100, 2.3.1.85, 2.3.1.86
   NADP + (R)-3-Hydroxydecanoyl-[acyl-carrier protein] <-> NADPH + H+ + 3-oxodecanoyl-acp  (cytosol)
   Genes: SPRI_RS09190 and SPRI_RS35430 and SPRI_RS00775 and SPRI_RS00990 and SPRI_RS35645 and SPRI_RS26385 and SPRI_RS30920 and SPRI_RS16180 and SPRI_RS02910 and SPRI_RS28260 and SPRI_RS27265 and SPRI_RS01930 and SPRI_RS31130 and SPRI_RS10465 and SPRI_RS01730 and SPRI_RS21215 and SPRI_RS32550 and SPRI_RS32545 and SPRI_RS03025

20. biotin-carboxyl-carrier-protein:carbon-dioxide ligase (ADP-forming), EC 6.3.4.14
   ATP + H2CO3 + Holo-[carboxylase] <-> ADP + Phosphate + H+ + Carboxybiotin-carboxyl-carrier protein  (cytosol)
   Genes: SPRI_RS17090 and SPRI_RS17085 and SPRI_RS14485 and SPRI_RS01875

21. Dodecanoyl-[acyl-carrier protein]:malonyl-CoA C-acyltransferase(decarboxylating, oxoacyl- and enoyl-reducing), EC 1.3.1.9, 2.3.1.86
   NADH + 2 H+ + (2E)-Dodecenoyl-[acp] -> NAD + Dodecanoyl-ACP  (cytosol)
   Genes: SPRI_RS28355

22. Tetradecanoyl-[acyl-carrier protein]:malonyl-CoA C-acyltransferase(decarboxylating, oxoacyl- and enoyl-reducing and thioester-hydrolysing), EC 1.3.1.10, 2.3.1.85
   NADPH + 2 H+ + (2E)-Tetradecenoyl-[acp] -> NADP + Myristoyl-ACP  (cytosol)
   Genes: SPRI_RS21445

23. Decanoyl-[acyl-carrier protein]:malonyl-CoA C-acyltransferase(decarboxylating, oxoacyl- and enoyl-reducing), EC 1.3.1.9, 2.3.1.86
   NADH + 2 H+ + (2E)-Decenoyl-[acp] -> NAD + Decanoyl-ACP  (cytosol)
   Genes: SPRI_RS28355

24. Decanoyl-[acyl-carrier protein]:malonyl-CoA C-acyltransferase(decarboxylating, oxoacyl- and enoyl-reducing and thioester-hydrolysing), EC 1.3.1.10, 2.3.1.85
   NADPH + 2 H+ + (2E)-Decenoyl-[acp] -> NADP + Decanoyl-ACP  (cytosol)
   Genes: SPRI_RS21445

25. Butyryl-[acyl-carrier protein]:malonyl-CoA C-acyltransferase(decarboxylating, oxoacyl- and enoyl-reducing), EC 1.3.1.9, 2.3.1.86
   NADH + 2 H+ + But-2-enoyl-[acyl-carrier protein] -> NAD + Butyryl-ACP  (cytosol)
   Genes: SPRI_RS28355

26. rxn07579, EC 1.3.1.-, 1.3.1.9
   NADH + H+ + (2E)-Octadecenoyl-[acp] <-> NAD + Stearoyl-[acyl-carrier protein]  (cytosol)
   Genes: SPRI_RS28355

27. fatty-acid--CoA ligase (hexadecenoate), peroxisomal
   ATP + CoA + hexadecenoate -> PPi + AMP + Hexadecenoyl-CoA  (cytosol)
   Genes: SPRI_RS34505 and SPRI_RS00935 and SPRI_RS28105 and SPRI_RS35490 and SPRI_RS34405 and SPRI_RS35485 and SPRI_RS04540 and SPRI_RS21465 and SPRI_RS03890 and SPRI_RS26660 and SPRI_RS29075 and SPRI_RS00980 and SPRI_RS21460 and SPRI_RS01925 and SPRI_RS01965 and SPRI_RS16175 and SPRI_RS09420 and SPRI_RS05160 and SPRI_RS35440 and SPRI_RS00930 and SPRI_RS21000 and SPRI_RS06200 and SPRI_RS24630 and SPRI_RS34465 and SPRI_RS07710 and SPRI_RS25105 and SPRI_RS21150

28. Hexanoyl-[acyl-carrier protein]:oxoacyl- and enoyl-reducing and thioester-hydrolysing), EC 1.3.1.10, 1.3.1.39, 2.3.1.85
   NADPH + H+ + (2E)-Hexenoyl-[acp] -> NADP + Hexanoyl-ACP  (cytosol)
   Genes: SPRI_RS21445

29. Octanoyl-[acyl-carrier protein]:malonyl-CoA C-acyltransferase(decarboxylating, oxoacyl- and enoyl-reducing), EC 1.3.1.9, 2.3.1.86
   NADH + H+ + (2E)-Octenoyl-[acp] -> NAD + Octanoyl-ACP  (cytosol)
   Genes: SPRI_RS28355

30. Palmitate:CoA ligase (AMP-forming), EC 6.2.1.3
   ATP + CoA + Palmitate -> PPi + AMP + H+ + Palmitoyl-CoA  (cytosol)
   Genes: SPRI_RS34505 and SPRI_RS00935 and SPRI_RS28105 and SPRI_RS35490 and SPRI_RS34405 and SPRI_RS35485 and SPRI_RS04540 and SPRI_RS21465 and SPRI_RS03890 and SPRI_RS26660 and SPRI_RS00980 and SPRI_RS21460 and SPRI_RS29075 and SPRI_RS01925 and SPRI_RS01965 and SPRI_RS16175 and SPRI_RS09420 and SPRI_RS05160 and SPRI_RS35440 and SPRI_RS21000 and SPRI_RS06200 and SPRI_RS00930 and SPRI_RS25105 and SPRI_RS24630 and SPRI_RS34465 and SPRI_RS07710 and SPRI_RS21150

31. Hexadecanoyl-[acyl-carrier protein:malonyl-CoA C-acyltransferase(decarboxylating, oxoacyl- and enoyl-reducing and thioester-hydrolysing), EC 1.3.1.10, 2.3.1.85
   NADPH + H+ + (2E)-Hexadecenoyl-[acp] -> NADP + hexadecanoyl-acp  (cytosol)
   Genes: SPRI_RS21445

32. Acetyl-CoA:carbon-dioxide ligase (ADP-forming), EC 6.4.1.2
   ATP + Acetyl-CoA + H2CO3 <-> ADP + Phosphate + H+ + Malonyl-CoA  (cytosol)
   Genes: SPRI_RS24485

33. Dodecanoyl-[acyl-carrier protein]: malonyl-CoA C-acyltransferase(decarboxylating, oxoacyl- and enoyl-reducing and thioester-hydrolysing), EC 1.3.1.10, 1.3.1.39, 2.3.1.85
   NADPH + 2 H+ + (2E)-Dodecenoyl-[acp] -> NADP + Dodecanoyl-ACP  (cytosol)
   Genes: SPRI_RS21445

34. Hexadecanoyl-[acyl-carrier protein]:malonyl-CoA C-acyltransferase(decarboxylating, oxoacyl- and enoyl-reducing), EC 1.3.1.9, 2.3.1.86
   NADH + H+ + (2E)-Hexadecenoyl-[acp] -> NAD + hexadecanoyl-acp  (cytosol)
   Genes: SPRI_RS28355

35. Tetradecanoyl-[acyl-carrier protein]:malonyl-CoA C-acyltransferase(decarboxylating, oxoacyl- and enoyl-reducing), EC 1.3.1.9, 2.3.1.86
   NADH + 2 H+ + (2E)-Tetradecenoyl-[acp] -> NAD + Myristoyl-ACP  (cytosol)
   Genes: SPRI_RS28355

36. Octanoyl-[acyl-carrier protein]:malonyl-CoA C-acyltransferase(decarboxylating, oxoacyl- and enoyl-reducing and thioester-hydrolysing), EC 1.3.1.10, 1.3.1.39, 2.3.1.85
   NADPH + H+ + (2E)-Octenoyl-[acp] -> NADP + Octanoyl-ACP  (cytosol)
   Genes: SPRI_RS21445

37. Hexanoyl-[acyl-carrier protein]:malonyl-CoA C-acyltransferase(decarboxylating, oxoacyl- and enoyl-reducing), EC 1.3.1.9, 2.3.1.86
   NADH + H+ + (2E)-Hexenoyl-[acp] -> NAD + Hexanoyl-ACP  (cytosol)
   Genes: SPRI_RS28355